One subsystem of EMBL GEMs Rhodococcus erythropolis CCM2595, a genome-scale metabolic model of Rhodococcus erythropolis CCM2595: 85 reactions and 24 genes.
The model file names no subsystems; reactions are grouped by the subsystem or pathway that their identifiers have in BiGG, VMH, KEGG or MetaCyc, so a group may be only a fragment of its pathway.

reaction | equation | compartment | EC | gene rule | PMID
2-acyl-glycerophospho-ethanolamine acyltransferase (n-C12:0) | 2-Acyl-sn-glycero-3-phosphoethanolamine (n-C12:0) + ATP + Dodecanoate (n-C12:0) → AMP + Phosphatidylethanolamine (didodecanoyl, n-C12:0) + Diphosphate | cytosol | - | - | -
2-acyl-glycerophospho-ethanolamine acyltransferase (n-C14:0) | 2-Acyl-sn-glycero-3-phosphoethanolamine (n-C14:0) + ATP + Tetradecanoate (n-C14:0) → AMP + Phosphatidylethanolamine (ditetradecanoyl, n-C14:0) + Diphosphate | cytosol | - | - | -
2-acyl-glycerophospho-ethanolamine acyltransferase (n-C14:1) | 2-Acyl-sn-glycero-3-phosphoethanolamine (n-C14:1) + ATP + Tetradecenoate (n-C14:1) → AMP + Phosphatidylethanolamine (ditetradec-7-enoyl, n-C14:1) + Diphosphate | cytosol | - | - | -
2-acyl-glycerophospho-ethanolamine acyltransferase (n-C16:1) | 2-Acyl-sn-glycero-3-phosphoethanolamine (n-C16:1) + ATP + Hexadecenoate (n-C16:1) → AMP + Phosphatidylethanolamine (dihexadec-9enoyl, n-C16:1) + Diphosphate | cytosol | - | - | -
2-acyl-glycerophospho-ethanolamine acyltransferase (n-C18:1) | 2-Acyl-sn-glycero-3-phosphoethanolamine (n-C18:1) + ATP + Octadecenoate (n-C18:1) → AMP + Phosphatidylethanolamine (dioctadec-11-enoyl, n-C18:1) + Diphosphate | cytosol | - | - | -
2-acyl-glycerophospho-glycerol acyltransferase (n-C12:0) | 2-Acyl-sn-glycero-3-phosphoglycerol (n-C12:0) + ATP + Dodecanoate (n-C12:0) → AMP + Phosphatidylglycerol (didodecanoyl, n-C12:0) + Diphosphate | cytosol | - | - | -
2-acyl-glycerophospho-glycerol acyltransferase (n-C14:0) | 2-Acyl-sn-glycero-3-phosphoglycerol (n-C14:0) + ATP + Tetradecanoate (n-C14:0) → AMP + Phosphatidylglycerol (ditetradecanoyl, n-C14:0) + Diphosphate | cytosol | - | - | -
2-acyl-glycerophospho-glycerol acyltransferase (n-C14:1) | 2-Acyl-sn-glycero-3-phosphoglycerol (n-C14:1) + ATP + Tetradecenoate (n-C14:1) → AMP + Phosphatidylglycerol (ditetradec-7-enoyl, n-C14:1) + Diphosphate | cytosol | - | - | -
2-acyl-glycerophospho-glycerol acyltransferase (n-C16:1) | 2-Acyl-sn-glycero-3-phosphoglycerol (n-C16:1) + ATP + Hexadecenoate (n-C16:1) → AMP + Phosphatidylglycerol (dihexadec-9-enoyl, n-C16:1) + Diphosphate | cytosol | - | - | -
2-acyl-glycerophospho-glycerol acyltransferase (n-C18:1) | 2-Acyl-sn-glycero-3-phosphoglycerol (n-C18:1) + ATP + Octadecenoate (n-C18:1) → AMP + Phosphatidylglycerol (dioctadec-11-enoyl, n-C18:1) + Diphosphate | cytosol | - | - | -
Aldose reductase (acetol) | Acetol + H+ + Nicotinamide adenine dinucleotide - reduced → (R)-Propane-1,2-diol + Nicotinamide adenine dinucleotide | cytosol | - | - | -
Diacylglycerol kinase (n-C12:0) | 1,2-Diacyl-sn-glycerol (didodecanoyl, n-C12:0) + ATP → ADP + H+ + 1,2-didodecanoyl-sn-glycerol 3-phosphate | cytosol | - | WP_003940547.1 | -
CDP-diacylglycerol synthetase (n-C12:0) | CTP + H+ + 1,2-didodecanoyl-sn-glycerol 3-phosphate → CDP-1,2-didodecanoylglycerol + Diphosphate | cytosol | 2.7.7.41 | WP_020969402.1 | -
CDP-Diacylglycerol pyrophostatase (n-C12:0) | CDP-1,2-didodecanoylglycerol + H2O → CMP + 2 H+ + 1,2-didodecanoyl-sn-glycerol 3-phosphate | cytosol | 3.6.1.26 | - | -
Diacylglycerol kinase (n-C14:0) | 1,2-Diacyl-sn-glycerol (ditetradecanoyl, n-C14:0) + ATP → ADP + H+ + 1,2-ditetradecanoyl-sn-glycerol 3-phosphate | cytosol | - | WP_003940547.1 | -
CDP-diacylglycerol synthetase (n-C14:0) | CTP + H+ + 1,2-ditetradecanoyl-sn-glycerol 3-phosphate → CDP-1,2-ditetradecanoylglycerol + Diphosphate | cytosol | 2.7.7.41 | WP_020969402.1 | -
CDP-Diacylglycerol pyrophostatase (n-C14:0) | CDP-1,2-ditetradecanoylglycerol + H2O → CMP + 2 H+ + 1,2-ditetradecanoyl-sn-glycerol 3-phosphate | cytosol | 3.6.1.26 | - | -
Diacylglycerol kinase (n-C18:0) | 1,2-Diacyl-sn-glycerol (dioctadecanoyl, n-C18:0) + ATP → ADP + H+ + 1,2-dioctadecanoyl-sn-glycerol 3-phosphate | cytosol | - | WP_003940547.1 | -
CDP-diacylglycerol synthetase (n-C18:0) | CTP + H+ + 1,2-dioctadecanoyl-sn-glycerol 3-phosphate → CDP-1,2-dioctadecanoylglycerol + Diphosphate | cytosol | 2.7.7.41 | WP_020969402.1 | -
Phosphatidylglycerol synthase (n-C18:0) | CDP-1,2-dioctadecanoylglycerol + Glycerol 3-phosphate → CMP + H+ + Phosphatidylglycerophosphate (dioctadecanoyl, n-C18:0) | cytosol | 2.7.8.5 | - | -
Phosphatidylglycerol phosphate phosphatase (n-C18:0) | H2O + Phosphatidylglycerophosphate (dioctadecanoyl, n-C18:0) → Phosphatidylglycerol (dioctadecanoyl, n-C18:0) + Phosphate | cytosol | 3.1.3.27 | - | -
Phosphatidylserine syntase (n-C18:0) | CDP-1,2-dioctadecanoylglycerol + L-Serine → CMP + H+ + Phosphatidylserine (dioctadecanoyl, n-C18:0) | cytosol | 2.7.8.8 | WP_029254795.1 | -
Phosphatidylserine decarboxylase (n-C18:0) | H+ + Phosphatidylserine (dioctadecanoyl, n-C18:0) → CO2 + Phosphatidylethanolamine (dioctadecanoyl, n-C18:0) | cytosol | 4.1.1.65 | WP_003941540.1 | -
Diacylglycerol kinase (n-C18:1) | 1,2-Diacyl-sn-glycerol (dioctadec-11-enoyl, n-C18:1) + ATP → ADP + H+ + 1,2-dioctadec-11-enoyl-sn-glycerol 3-phosphate | cytosol | - | WP_003940547.1 | -
CDP-diacylglycerol synthetase (n-C18:1) | CTP + H+ + 1,2-dioctadec-11-enoyl-sn-glycerol 3-phosphate → CDP-1,2-dioctadec-11-enoylglycerol + Diphosphate | cytosol | 2.7.7.41 | WP_020969402.1 | -
CDP-Diacylglycerol pyrophostatase (n-C18:1) | CDP-1,2-dioctadec-11-enoylglycerol + H2O → CMP + 2 H+ + 1,2-dioctadec-11-enoyl-sn-glycerol 3-phosphate | cytosol | 3.6.1.26 | - | -
Lysophospholipase L2 (2-acylglycerophosphoethanolamine, n-C16:0) | 2-Acyl-sn-glycero-3-phosphoethanolamine (n-C16:0) + H2O → Sn-Glycero-3-phosphoethanolamine + H+ + Hexadecanoate (n-C16:0) | cytosol | 3.1.1.5 | WP_020970959.1 | -
Glycerophosphodiester phosphodiesterase (Glycerophosphoethanolamine) | Sn-Glycero-3-phosphoethanolamine + H2O → Ethanolamine + Glycerol 3-phosphate + H+ | cytosol | 3.1.4.46 | WP_020968088.1 or WP_024487318.1 | -
Glycerol-3-phosphate acyltransferase (C14:1) | Glycerol 3-phosphate + Cis-tetradec-7-enoyl-[acyl-carrier protein] (n-C14:1) → 1-tetradec-7-enoyl-sn-glycerol 3-phosphate + Acyl carrier protein | cytosol | 2.3.1.15 | - | -
1-tetradec-7-enoyl-sn-glycerol 3-phosphate O-acyltransferase (n-C14:1) | 1-tetradec-7-enoyl-sn-glycerol 3-phosphate + Cis-tetradec-7-enoyl-[acyl-carrier protein] (n-C14:1) → Acyl carrier protein + 1,2-ditetradec-7-enoyl-sn-glycerol 3-phosphate | cytosol | 2.3.1.51 | WP_024487812.1 | -
Phosphatidate phosphatase (n-C14:1) | H2O + 1,2-ditetradec-7-enoyl-sn-glycerol 3-phosphate → 1,2-Diacyl-sn-glycerol (ditetradec-7-enoyl, n-C14:1) + Phosphate | cytosol | - | - | -
Diacylglycerol kinase (n-C14:1) | 1,2-Diacyl-sn-glycerol (ditetradec-7-enoyl, n-C14:1) + ATP → ADP + H+ + 1,2-ditetradec-7-enoyl-sn-glycerol 3-phosphate | cytosol | - | WP_003940547.1 | -
Glycerol-3-phosphate acyltransferase (C16:0) | Glycerol 3-phosphate + Palmitoyl-ACP (n-C16:0ACP) → 1-hexadecanoyl-sn-glycerol 3-phosphate + Acyl carrier protein | cytosol | 2.3.1.15 | WP_020968929.1 | -
1-hexadecanoyl-sn-glycerol 3-phosphate O-acyltransferase (n-C16:0) | 1-hexadecanoyl-sn-glycerol 3-phosphate + Palmitoyl-ACP (n-C16:0ACP) → Acyl carrier protein + 1,2-dihexadecanoyl-sn-glycerol 3-phosphate | cytosol | 2.3.1.51 | WP_019744387.1 or WP_020969874.1 or WP_024487812.1 | -
CDP-diacylglycerol synthetase (n-C16:0) | CTP + H+ + 1,2-dihexadecanoyl-sn-glycerol 3-phosphate → CDP-1,2-dihexadecanoylglycerol + Diphosphate | cytosol | 2.7.7.41 | WP_003942673.1 or WP_020969402.1 | -
CDPPT160 | CDP-1,2-dihexadecanoylglycerol + Myo-Inositol → CMP + H+ + Phosphatidyl 1D myo inositol | cytosol | - | WP_020907628.1 | -
Phosphatidylglycerol synthase (n-C16:0) | CDP-1,2-dihexadecanoylglycerol + Glycerol 3-phosphate → CMP + H+ + Phosphatidylglycerophosphate (dihexadecanoyl, n-C16:0) | cytosol | 2.7.8.5 | WP_020969465.1 or WP_080657176.1 | -
Phosphatidylglycerol phosphate phosphatase (n-C16:0) | H2O + Phosphatidylglycerophosphate (dihexadecanoyl, n-C16:0) → Phosphatidylglycerol (dihexadecanoyl, n-C16:0) + Phosphate | cytosol | 3.1.3.27 | - | -
Phosphatidylserine syntase (n-C16:0) | CDP-1,2-dihexadecanoylglycerol + L-Serine → CMP + H+ + Phosphatidylserine (dihexadecanoyl, n-C16:0) | cytosol | 2.7.8.8 | WP_029254795.1 | -
Phosphatidylserine decarboxylase (n-C16:0) | H+ + Phosphatidylserine (dihexadecanoyl, n-C16:0) → CO2 + Phosphatidylethanolamine (dihexadecanoyl, n-C16:0) | cytosol | 4.1.1.65 | WP_003941540.1 | -
Phosphatidate phosphatase (n-C16:0) | H2O + 1,2-dihexadecanoyl-sn-glycerol 3-phosphate → 1,2-Diacyl-sn-glycerol (dihexadecanoyl, n-C16:0) + Phosphate | cytosol | 3.1.3.4 | WP_020971232.1 | -
Diacylglycerol kinase (n-C16:0) | 1,2-Diacyl-sn-glycerol (dihexadecanoyl, n-C16:0) + ATP → ADP + H+ + 1,2-dihexadecanoyl-sn-glycerol 3-phosphate | cytosol | 2.7.1.107 | WP_003940547.1 or WP_020906772.1 | -
Glycerol-3-phosphate acyltransferase (C16:1) | Glycerol 3-phosphate + Cis-hexadec-9-enoyl-[acyl-carrier protein] (n-C16:1) → 1-hexadec-9-enoyl-sn-glycerol 3-phosphate + Acyl carrier protein | cytosol | 2.3.1.15 | - | -
1-hexadec-7-enoyl-sn-glycerol 3-phosphate O-acyltransferase (n-C16:1) | 1-hexadec-9-enoyl-sn-glycerol 3-phosphate + Cis-hexadec-9-enoyl-[acyl-carrier protein] (n-C16:1) → Acyl carrier protein + 1,2-dihexadec-9-enoyl-sn-glycerol 3-phosphate | cytosol | 2.3.1.51 | WP_024487812.1 | -
CDP-diacylglycerol synthetase (n-C16:1) | CTP + H+ + 1,2-dihexadec-9-enoyl-sn-glycerol 3-phosphate → CDP-1,2-dihexadec-9-enoylglycerol + Diphosphate | cytosol | 2.7.7.41 | WP_020969402.1 | -
CDP-Diacylglycerol pyrophostatase (n-C16:1) | CDP-1,2-dihexadec-9-enoylglycerol + H2O → CMP + 2 H+ + 1,2-dihexadec-9-enoyl-sn-glycerol 3-phosphate | cytosol | 3.6.1.26 | - | -
Phosphatidate phosphatase (n-C16:1) | H2O + 1,2-dihexadec-9-enoyl-sn-glycerol 3-phosphate → 1,2-Diacyl-sn-glycerol (dihexadec-9-enoyl, n-C16:1) + Phosphate | cytosol | - | - | -
Diacylglycerol kinase (n-C16:1) | 1,2-Diacyl-sn-glycerol (dihexadec-9-enoyl, n-C16:1) + ATP → ADP + H+ + 1,2-dihexadec-9-enoyl-sn-glycerol 3-phosphate | cytosol | - | WP_003940547.1 | -
Glycerol-3-phosphate acyltransferase (C18:0) | Glycerol 3-phosphate + Octadecanoyl-ACP (n-C18:0ACP) → 1-octadecanoyl-sn-glycerol 3-phosphate + Acyl carrier protein | cytosol | 2.3.1.15 | - | -
1-octadecanoyl-sn-glycerol 3-phosphate O-acyltransferase (n-C18:0) | 1-octadecanoyl-sn-glycerol 3-phosphate + Octadecanoyl-ACP (n-C18:0ACP) → Acyl carrier protein + 1,2-dioctadecanoyl-sn-glycerol 3-phosphate | cytosol | 2.3.1.51 | WP_024487812.1 | -
Glycerol-3-phosphate dehydrogenase (NAD) | Glycerol 3-phosphate + Nicotinamide adenine dinucleotide ⇌ Dihydroxyacetone phosphate + H+ + Nicotinamide adenine dinucleotide - reduced | cytosol | 1.1.1.94 | WP_019745531.1 or WP_019746926.1 or WP_019747941.1 or WP_020969169.1 or WP_020969469.1 | -
Lysophospholipase L2 (2-acylglycerophosphoethanolamine, n-C18:0) | 2-Acyl-sn-glycero-3-phosphoethanolamine (n-C18:0) + H2O → Sn-Glycero-3-phosphoethanolamine + H+ + Octadecanoate (n-C18:0) | cytosol | 3.1.1.5 | WP_020970959.1 | -
Phosphatidate phosphatase (periplasmic, n-C12:0) | H2O + 1,2-didodecanoyl-sn-glycerol 3-phosphate → 1,2-Diacyl-sn-glycerol (didodecanoyl, n-C12:0) + Phosphate | periplasm | - | - | -
Phosphatidate phosphatase (periplasmic, n-C14:0) | H2O + 1,2-ditetradecanoyl-sn-glycerol 3-phosphate → 1,2-Diacyl-sn-glycerol (ditetradecanoyl, n-C14:0) + Phosphate | periplasm | - | - | -
Phosphatidate phosphatase (periplasmic, n-C18:1) | H2O + 1,2-dioctadec-11-enoyl-sn-glycerol 3-phosphate → 1,2-Diacyl-sn-glycerol (dioctadec-11-enoyl, n-C18:1) + Phosphate | periplasm | - | - | -
Phosphatidylglycerol phosphate phosphatase (periplasm, n-C16:0) | H2O + Phosphatidylglycerophosphate (dihexadecanoyl, n-C16:0) → Phosphatidylglycerol (dihexadecanoyl, n-C16:0) + Phosphate | periplasm | 3.1.3.27 | - | -
Cardiolipin synthase (periplasmic, n-C16:0) | 2 Phosphatidylglycerol (dihexadecanoyl, n-C16:0) ⇌ Cardiolipin (tetrahexadecanoyl, n-C16:0) + Glycerol | periplasm | - | WP_020970434.1 | -
Cardiolipin hydrolase (periplasm, n-C16:0) | Cardiolipin (tetrahexadecanoyl, n-C16:0) + H2O → H+ + 1,2-dihexadecanoyl-sn-glycerol 3-phosphate + Phosphatidylglycerol (dihexadecanoyl, n-C16:0) | periplasm | - | - | -
Phospholipase A2 (phosphatidate, n-C16:0) (periplasm) | H2O + 1,2-dihexadecanoyl-sn-glycerol 3-phosphate → 1-hexadecanoyl-sn-glycerol 3-phosphate + H+ + Hexadecanoate (n-C16:0) | periplasm | 3.1.1.4 | - | -
Lysophospholipase L1 (2-acylglycerophosphotidate, n-C16:0) (periplasm) | 1-hexadecanoyl-sn-glycerol 3-phosphate + H2O → Glycerol 3-phosphate + H+ + Hexadecanoate (n-C16:0) | periplasm | 3.1.1.5 | WP_020968499.1 | -
Cardiolipin synthase (periplasmic, n-C18:0) | 2 Phosphatidylglycerol (dioctadecanoyl, n-C18:0) ⇌ Cardiolipin (tetraoctadecanoyl, n-C18:0) + Glycerol | periplasm | - | WP_020970434.1 | -
Cardiolipin hydrolase (periplasm, n-C18:0) | Cardiolipin (tetraoctadecanoyl, n-C18:0) + H2O → H+ + 1,2-dioctadecanoyl-sn-glycerol 3-phosphate + Phosphatidylglycerol (dioctadecanoyl, n-C18:0) | periplasm | - | - | -
Phosphatidate phosphatase (periplasmic, n-C18:0) | H2O + 1,2-dioctadecanoyl-sn-glycerol 3-phosphate → 1,2-Diacyl-sn-glycerol (dioctadecanoyl, n-C18:0) + Phosphate | periplasm | - | - | -
Phospholipase A2 (phosphatidate, n-C18:0) (periplasm) | H2O + 1,2-dioctadecanoyl-sn-glycerol 3-phosphate → 1-octadecanoyl-sn-glycerol 3-phosphate + H+ + Octadecanoate (n-C18:0) | periplasm | 3.1.1.4 | - | -
Lysophospholipase L1 (2-acylglycerophosphotidate, n-C18:0) (periplasm) | 1-octadecanoyl-sn-glycerol 3-phosphate + H2O → Glycerol 3-phosphate + H+ + Octadecanoate (n-C18:0) | periplasm | 3.1.1.5 | WP_020968499.1 | -
Phospholipase A1 (phosphatidylethanolamine, n-C12:0) (periplasm) | H2O + Phosphatidylethanolamine (didodecanoyl, n-C12:0) → 2-Acyl-sn-glycero-3-phosphoethanolamine (n-C12:0) + Dodecanoate (n-C12:0) + H+ | periplasm | - | - | -
Phospholipase A1 (phosphatidylethanolamine, n-C14:0) (periplasm) | H2O + Phosphatidylethanolamine (ditetradecanoyl, n-C14:0) → 2-Acyl-sn-glycero-3-phosphoethanolamine (n-C14:0) + H+ + Tetradecanoate (n-C14:0) | periplasm | - | - | -
Phospholipase A1 (phosphatidylethanolamine, n-C14:1) (periplasm) | H2O + Phosphatidylethanolamine (ditetradec-7-enoyl, n-C14:1) → 2-Acyl-sn-glycero-3-phosphoethanolamine (n-C14:1) + H+ + Tetradecenoate (n-C14:1) | periplasm | - | - | -
Phospholipase A1 (phosphatidylethanolamine, n-C16:0) (periplasm) | H2O + Phosphatidylethanolamine (dihexadecanoyl, n-C16:0) → 2-Acyl-sn-glycero-3-phosphoethanolamine (n-C16:0) + H+ + Hexadecanoate (n-C16:0) | periplasm | 3.1.1.32 | - | -
Phospholipase A1 (phosphatidylethanolamine, n-C16:1) (periplasm) | H2O + Phosphatidylethanolamine (dihexadec-9enoyl, n-C16:1) → 2-Acyl-sn-glycero-3-phosphoethanolamine (n-C16:1) + H+ + Hexadecenoate (n-C16:1) | periplasm | - | - | -
Phospholipase A1 (phosphatidylethanolamine, n-C18:0) (periplasm) | H2O + Phosphatidylethanolamine (dioctadecanoyl, n-C18:0) → 2-Acyl-sn-glycero-3-phosphoethanolamine (n-C18:0) + H+ + Octadecanoate (n-C18:0) | periplasm | 3.1.1.32 | - | -
Phospholipase A1 (phosphatidylethanolamine, n-C18:1) (periplasm) | H2O + Phosphatidylethanolamine (dioctadec-11-enoyl, n-C18:1) → 2-Acyl-sn-glycero-3-phosphoethanolamine (n-C18:1) + H+ + Octadecenoate (n-C18:1) | periplasm | - | - | -
Phospholipase A1 (phosphatidylglycerol, n-C12:0) (periplasm) | H2O + Phosphatidylglycerol (didodecanoyl, n-C12:0) → 2-Acyl-sn-glycero-3-phosphoglycerol (n-C12:0) + Dodecanoate (n-C12:0) + H+ | periplasm | - | - | -
Phospholipase A1 (phosphatidylglycerol, n-C14:0) (periplasm) | H2O + Phosphatidylglycerol (ditetradecanoyl, n-C14:0) → 2-Acyl-sn-glycero-3-phosphoglycerol (n-C14:0) + H+ + Tetradecanoate (n-C14:0) | periplasm | - | - | -
Phospholipase A1 (phosphatidylglycerol, n-C14:1) (periplasm) | H2O + Phosphatidylglycerol (ditetradec-7-enoyl, n-C14:1) → 2-Acyl-sn-glycero-3-phosphoglycerol (n-C14:1) + H+ + Tetradecenoate (n-C14:1) | periplasm | - | - | -
Phospholipase A1 (phosphatidylglycerol, n-C16:1) (periplasm) | H2O + Phosphatidylglycerol (dihexadec-9-enoyl, n-C16:1) → 2-Acyl-sn-glycero-3-phosphoglycerol (n-C16:1) + H+ + Hexadecenoate (n-C16:1) | periplasm | - | - | -
Phospholipase A1 (phosphatidylglycerol, n-C18:1) (periplasm) | H2O + Phosphatidylglycerol (dioctadec-11-enoyl, n-C18:1) → 2-Acyl-sn-glycero-3-phosphoglycerol (n-C18:1) + H+ + Octadecenoate (n-C18:1) | periplasm | - | - | -
Phospholipase A2 (phosphatidate, n-C14:1) (periplasm) | H2O + 1,2-ditetradec-7-enoyl-sn-glycerol 3-phosphate → 1-tetradec-7-enoyl-sn-glycerol 3-phosphate + H+ + Tetradecenoate (n-C14:1) | periplasm | 3.1.1.4 | - | -
Lysophospholipase L1 (2-acylglycerophosphotidate, n-C14:1) (periplasm) | 1-tetradec-7-enoyl-sn-glycerol 3-phosphate + H2O → Glycerol 3-phosphate + H+ + Tetradecenoate (n-C14:1) | periplasm | 3.1.1.5 | WP_020968499.1 | -
Phospholipase A2 (phosphatidate, n-C16:1) (periplasm) | H2O + 1,2-dihexadec-9-enoyl-sn-glycerol 3-phosphate → 1-hexadec-9-enoyl-sn-glycerol 3-phosphate + H+ + Hexadecenoate (n-C16:1) | periplasm | - | - | -
Lysophospholipase L1 (2-acylglycerophosphotidate, n-C16:1) (periplasm) | 1-hexadec-9-enoyl-sn-glycerol 3-phosphate + H2O → Glycerol 3-phosphate + H+ + Hexadecenoate (n-C16:1) | periplasm | - | WP_020968499.1 | -
CDP-Diacylglycerol pyrophostatase (C16:0, C19:0) | H2O + Cdp diacylglycerol (C16:0, C19:0) → CMP + 2 H+ + 1,2-sn-glycerol 3-phosphate | cytosol | - | - | -
CDP-diacylglycerol synthetase (C16:0, C19:0) | CTP + H+ + 1,2-sn-glycerol 3-phosphate → Diphosphate + Cdp diacylglycerol (C16:0, C19:0) | cytosol | - | WP_003942673.1 | -
CDAPPA190 | H2O + Cdp diacylglycerol (C19:0, C19:0) → CMP + 2 H+ + 1,2-sn-glycerol 3-phosphate | cytosol | - | - | -
DASYN190190 | CTP + H+ + 1,2-sn-glycerol 3-phosphate → Diphosphate + Cdp diacylglycerol (C19:0, C19:0) | cytosol | - | WP_003942673.1 | -

Genes: WP_024487812.1, WP_019744387.1, WP_020969874.1, WP_020907628.1, WP_020970434.1, WP_003940547.1, WP_020906772.1, WP_020969402.1, WP_003942673.1, WP_020968929.1, WP_019745531.1, WP_019746926.1, WP_019747941.1, WP_020969169.1, WP_020969469.1, WP_020968088.1, WP_024487318.1, WP_020968499.1, WP_020970959.1, WP_020971232.1, WP_020969465.1, WP_080657176.1, WP_003941540.1, WP_029254795.1

Subsystem: Glycerophospholipid metabolism